NAD Metabolism in an organism or community that the file does not name
Subsystem of iSG676_cb (TrinhLab/ctherm-gem), a genome-scale metabolic model of an organism or community that the file does not name. It holds 5 reactions and 5 genes.
The model file names no subsystems; reactions are grouped by the subsystem or pathway that their identifiers have in BiGG, VMH, KEGG or MetaCyc, so a group may be only a fragment of its pathway.

reaction | equation | compartment | EC | gene rule | PMID
NADS2: Nicotinate-mononucleotide adenylyltransferase | ATP + Deamino-NAD+ + L-Glutamine + H2O -> AMP + L-Glutamate + H+ + NAD+ + Diphosphate | cytosol | 6.3.5.1 | CLO1313_RS09620 | -
PNP: Purine nucleoside phosphorylase | Phosphate + N Ribosylnicotinamide <-> H+ + Nicotinamide + Alpha-D-Ribose 1-phosphate | cytosol | 2.4.2, 2.4.2.1 | CLO1313_RS05375 or deoD | -
NP1: Nucleotide phosphatase | Nicotinate D-ribonucleoside + Phosphate <-> H+ + Nicotinate + Alpha-D-Ribose 1-phosphate | cytosol | 2.4.2.1 | CLO1313_RS05375 or deoD | -
NT5C: 5'-nucleotidase | H2O + Nicotinate D-ribonucleotide -> Nicotinate D-ribonucleoside + Phosphate | cytosol | 3.1.3.-, 3.1.3.5 | CLO1313_RS15375 | -
NICRNS: Nicotinate D-ribonucleotide synthase (ATP) | ATP + Nicotinate D-ribonucleoside -> ADP + H+ + Nicotinate D-ribonucleotide | cytosol | 2.7.1.173 | CLO1313_RS08400 | -